iTgon (maureencarey/paradigm): R Group Synthesis
Organism: an organism or community that the file does not name
5 reactions.
The model file names no subsystems; reactions are grouped by the subsystem or pathway that their identifiers have in BiGG, VMH, KEGG or MetaCyc, so a group may be only a fragment of its pathway.

reaction | equation | compartment | EC | gene rule | PMID
ARTFR213_cho: R group artificial flux | Cervonyl coenzyme A [cytoplasm] + 0.375 CoA [mitochondrion] + 3 FADH2 [mitochondrion] + 3 H+ [mitochondrion] + 3 NADPH [mitochondrion] → 1.375 R group 2 Coenzyme A [cytoplasm] + 3 FAD [mitochondrion] + 3 NADP+ [mitochondrion] | several | - | - | -
RTOT2_cho: R total flux | R group 2 Coenzyme A → Rtotalcoa c | cytoplasm | - | - | -
ARTPLM1: R group to palmitate conversion | Rtotalcoa c → Palmitoyl-CoA (n-C16:0CoA) | cytoplasm | - | - | -
ARTCOAL2_cho: R group coenzyme a ligase | Rtotal2coa c + H2O → R total 2 position + CoA + H+ | cytoplasm | - | - | -
ARTCOAL2: R group coenzyme a ligase | R total 2 position + CoA → Rtotal2coa c | cytoplasm | - | - | -